# Carbapenem biosynthesis - Bifidobacterium longum BXY01
KEGG pathway blx00332
Organism: Bifidobacterium longum BXY01 (Prokaryotes > Bacteria > Actinomycetota > Bifidobacterium)
The steps and any description are KEGG's general ones. This genome's genes are matched to them by orthology.
Class: Metabolism > Biosynthesis of other secondary metabolites

[Reactions]
* L-Glutamate => L-Glutamyl 5-phosphate. ATP + L-Glutamate <=> ADP + L-Glutamyl 5-phosphate (R00239, EC 2.7.2.11). Catalysed by glutamate 5-kinase: GS08_09475.
* L-Glutamyl 5-phosphate => L-Glutamate 5-semialdehyde. L-Glutamate 5-semialdehyde + Orthophosphate + NADP+ <=> L-Glutamyl 5-phosphate + NADPH + H+ (R03313, EC 1.2.1.41). Catalysed by glutamate-5-semialdehyde dehydrogenase: GS08_03495.
